Pediococcus pentosaceus ATCC 25745 (saranicolesousa/Project): Exchange/demand reaction
Organism: Pediococcus pentosaceus ATCC 25745
142 reactions and 115 genes.
The model file names no subsystems; reactions are grouped by the subsystem or pathway that their identifiers have in BiGG, VMH, KEGG or MetaCyc, so a group may be only a fragment of its pathway.

reaction | equation | compartment | EC | gene rule | PMID
DM_atp_c_: DM atp(c) | H2O + ATP => H+ + ADP + phosphate | cytoplasm | - | g.647.peg.1742 or g.647.peg.446 | -
dreplication: DNA replication | => DNA replication | cytoplasm | - | unknown gene and g.647.peg.868 and g.647.peg.1193 and g.647.peg.113 and g.647.peg.984 and unknown gene and g.647.peg.268 and g.647.peg.1240 and g.647.peg.1723 and g.647.peg.1185 and g.647.peg.917 and g.647.peg.173 and g.647.peg.219 and g.647.peg.1341 and g.647.peg.808 and g.647.peg.1393 and g.647.peg.961 and g.647.peg.1480 and g.647.peg.63 and g.647.peg.1322 and g.647.peg.29 and (g.647.peg.1727 or g.647.peg.1284 or g.647.peg.1679) and g.647.peg.750 | -
pbiosynthesis: Protein biosynthesis | => Protein biosynthesis | cytoplasm | - | unknown gene and g.647.peg.177 and g.647.peg.264 and g.647.peg.38 and g.647.peg.51 and g.647.peg.1407 and g.647.peg.212 and g.647.peg.167 and g.647.peg.982 and g.647.peg.46 and g.647.peg.574 and g.647.peg.876 and g.647.peg.1608 and g.647.peg.37 and g.647.peg.913 and g.647.peg.72 and g.647.peg.442 and g.647.peg.654 and g.647.peg.973 and g.647.peg.1148 and g.647.peg.1104 and g.647.peg.1111 and g.647.peg.855 and g.647.peg.895 and g.647.peg.181 and g.647.peg.1228 and g.647.peg.877 and g.647.peg.27 and g.647.peg.101 and g.647.peg.490 and g.647.peg.829 and g.647.peg.383 and g.647.peg.294 and g.647.peg.62 and g.647.peg.254 and g.647.peg.865 and g.647.peg.745 and g.647.peg.785 and g.647.peg.1079 and g.647.peg.139 and g.647.peg.570 and g.647.peg.796 and g.647.peg.368 and g.647.peg.111 and g.647.peg.152 and g.647.peg.1703 and g.647.peg.483 and g.647.peg.1106 and g.647.peg.32 and (g.647.peg.741 or g.647.peg.371) and g.647.peg.763 and g.647.peg.169 and g.647.peg.1713 and g.647.peg.985 and g.647.peg.593 and g.647.peg.1582 and g.647.peg.622 and g.647.peg.400 and g.647.peg.948 and g.647.peg.1736 and g.647.peg.283 and g.647.peg.851 and (g.647.peg.1015 or g.647.peg.944) and g.647.peg.830 and g.647.peg.1275 and g.647.peg.588 and g.647.peg.204 and g.647.peg.768 and g.647.peg.54 and g.647.peg.1216 and g.647.peg.1219 and g.647.peg.979 and g.647.peg.1330 and g.647.peg.1211 and g.647.peg.381 and g.647.peg.1626 and g.647.peg.965 | -
rtranscription: RNA transcription | => RNA transcription | cytoplasm | - | unknown gene and g.647.peg.471 and g.647.peg.804 and g.647.peg.265 and g.647.peg.874 and g.647.peg.1462 and g.647.peg.783 and g.647.peg.84 and g.647.peg.428 and g.647.peg.1087 and g.647.peg.643 and g.647.peg.869 and g.647.peg.1044 | -
Boundary reactions, cytoplasm, leaves the system: 5-Methylthio-D-ribose; L-homocysteine.
Boundary reactions, cytoplasm, both ways: 4,5-dihydroxy-2,3-pentanedione; Produced biomass; Peptidoglycan polymer (n-1 subunits).
Boundary reactions, extracellular, both ways: Propane-1,3-diol; meso-2,6-Diaminoheptanedioate; 2-Demethylmenaquinone 8; 2-Oxobutanoate; 4-hydroxybenzoate; acetate; N-acetyl-D-glucosamine; (R)-Acetoin; Adenine; 2-Oxoglutarate; D-alanine; L-alanine; L-alanyl-L-aspartate; L-alanyl-L-glutamine; L-alanyl-L-glutamate; L-alanylglycine; L-alanyl-L-histidine; L-alanyl-L-leucine; L-alanyl-L-threonine; Allantoin; L-arabinose; Arbutin; L-argininium(1+); L-asparagine; L-aspartate(1-); Biotin; calcium(2+); Cadmium; cellobiose; L-cysteinylglycine; Choline; Choline sulfate; Chloride; carbon dioxide; Co2+; L-Carnitine; cytosine; Cu2+; L-cysteine; Cytidine; 2-deoxyadenosine; Deoxyguanosine; Diacetyl; 2-deoxy-D-ribose; Fe2+; Fe3+; Folate; Formate; D-Fructose; D-Galactose; D-Galactonate; galactitol; D-Glucosamine; glycolaldehyde; D-glucose; D-gluconate; L-glutamine; L-glutamate(1-); Glycine; Glycyl-L-asparagine; Glycyl-L-aspartate; glycine betaine; Glycerol; Gly-Cys; Glycyl-L-glutamine; Glycyl-L-glutamate; Glycylleucine; Glycyl-L-methionine; Glycylphenylalanine; Glycylproline; Glycyl-L-tyrosine; Guanine; proton; Water; Hg2+; L-histidine; Hypoxanthine; L-isoleucine; potassium; (R)-lactate; Lactose; L-leucine; L-lysinium(1+); (S)-malate(2-); Maltose; D-Mannose; D-Methionine; L-methionine; L-methionyl-L-alanine; L-methionine-R-sulfoxide; L-Methionine Sulfoxide; magnesium; Mn2+; D-Mannitol; Menaquinone 8; Sodium; Nicotinate; Ammonium; nickel; O2; octadecenoate (n-C18:1); Ornithine; Lead; L-phenylalanine; Protoheme; hydrogenphosphate; (R)-Pantothenate; propionate; L-proline; Ubiquinone-8; D-ribose; Riboflavin; Salicin; D-glucitol; D-serine; L-serine; Siroheme; sulfate; Spermidine; Succinate; Sucrose; Thiamin; L-threonine; Thymidine; Trehalose; L-tryptophan; L-tyrosine; uracil; Uridine; L-valine; Xanthine; aldehydo-D-xylose; Zinc.

Genes: g.647.peg.1742, g.647.peg.446, g.647.peg.868, g.647.peg.1193, g.647.peg.113, g.647.peg.984, g.647.peg.268, g.647.peg.1240, g.647.peg.1723, g.647.peg.1185, g.647.peg.917, g.647.peg.173, g.647.peg.219, g.647.peg.1341, g.647.peg.808, g.647.peg.1393, g.647.peg.961, g.647.peg.1480, g.647.peg.63, g.647.peg.1322, g.647.peg.29, g.647.peg.1727, g.647.peg.1284, g.647.peg.1679, g.647.peg.750, g.647.peg.177, g.647.peg.264, g.647.peg.38, g.647.peg.51, g.647.peg.1407, g.647.peg.212, g.647.peg.167, g.647.peg.982, g.647.peg.46, g.647.peg.574, g.647.peg.876, g.647.peg.1608, g.647.peg.37, g.647.peg.913, g.647.peg.72, g.647.peg.442, g.647.peg.654, g.647.peg.973, g.647.peg.1148, g.647.peg.1104, g.647.peg.1111, g.647.peg.855, g.647.peg.895, g.647.peg.181, g.647.peg.1228, g.647.peg.877, g.647.peg.27, g.647.peg.101, g.647.peg.490, g.647.peg.829, g.647.peg.383, g.647.peg.294, g.647.peg.62, g.647.peg.254, g.647.peg.865, g.647.peg.745, g.647.peg.785, g.647.peg.1079, g.647.peg.139, g.647.peg.570, g.647.peg.796, g.647.peg.368, g.647.peg.111, g.647.peg.152, g.647.peg.1703, g.647.peg.483, g.647.peg.1106, g.647.peg.32, g.647.peg.741, g.647.peg.371, g.647.peg.763, g.647.peg.169, g.647.peg.1713, g.647.peg.985, g.647.peg.593, g.647.peg.1582, g.647.peg.622, g.647.peg.400, g.647.peg.948, g.647.peg.1736, g.647.peg.283, g.647.peg.851, g.647.peg.1015, g.647.peg.944, g.647.peg.830, g.647.peg.1275, g.647.peg.588, g.647.peg.204, g.647.peg.768, g.647.peg.54, g.647.peg.1216, g.647.peg.1219, g.647.peg.979, g.647.peg.1330, g.647.peg.1211, g.647.peg.381, g.647.peg.1626, g.647.peg.965, g.647.peg.471, g.647.peg.804, g.647.peg.265, g.647.peg.874, g.647.peg.1462, g.647.peg.783, g.647.peg.84, g.647.peg.428, g.647.peg.1087, g.647.peg.643, g.647.peg.869, g.647.peg.1044